A KEGG organism pathway
Organism: Synechocystis sp. PCC 6803 GT-S (Prokaryotes > Bacteria > Cyanobacteriota > Synechocystis)
Derived from the reference map by orthology, which does not show that the pathway is active here.

[Reaction sequence 1]
1) Acetyl-[acyl-carrier protein] + Malonyl-[acyl-carrier protein] => Acetoacetyl-[acp]. Acetyl-[acyl-carrier protein] + Malonyl-[acyl-carrier protein] <=> Acetoacetyl-[acp] + CO2 + Acyl-carrier protein (R04355, EC 2.3.1.179). Catalysed by 3-oxoacyl-[acyl-carrier-protein] synthase II: fabF (SYNGTS_0737), fabF (SYNGTS_1515).
2) Acetoacetyl-[acp] => (3R)-3-Hydroxybutanoyl-[acyl-carrier protein]. (3R)-3-Hydroxybutanoyl-[acyl-carrier protein] + NADP+ <=> Acetoacetyl-[acp] + NADPH + H+ (R04533, EC 1.1.1.100). Catalysed by 3-oxoacyl-[acyl-carrier protein] reductase: fabG (SYNGTS_1040).
3) (3R)-3-Hydroxybutanoyl-[acyl-carrier protein] => But-2-enoyl-[acyl-carrier protein]. (3R)-3-Hydroxybutanoyl-[acyl-carrier protein] <=> But-2-enoyl-[acyl-carrier protein] + H2O (R04428, EC 4.2.1.59). Catalysed by 3-hydroxyacyl-[acyl-carrier-protein] dehydratase: fabZ (SYNGTS_1331).
4) But-2-enoyl-[acyl-carrier protein] => Butyryl-[acp]. Butyryl-[acp] + NAD+ <=> But-2-enoyl-[acyl-carrier protein] + NADH + H+ (R04429, EC 1.3.1.9). Catalysed by enoyl-[acyl-carrier protein] reductase I: envM (SYNGTS_0460). Alternatively: Butyryl-[acp] + NADP+ <=> But-2-enoyl-[acyl-carrier protein] + NADPH + H+ (R04430, EC 1.3.1.10). Catalysed by enoyl-[acyl-carrier protein] reductase I: envM.
5) Butyryl-[acp] + Malonyl-[acyl-carrier protein] => 3-Oxohexanoyl-[acp]. Butyryl-[acp] + Malonyl-[acyl-carrier protein] <=> 3-Oxohexanoyl-[acp] + CO2 + Acyl-carrier protein (R04952, EC 2.3.1.179). Catalysed by 3-oxoacyl-[acyl-carrier-protein] synthase II: fabF.
6) 3-Oxohexanoyl-[acp] => (3R)-3-Hydroxyhexanoyl-[acyl-carrier protein]. (3R)-3-Hydroxyhexanoyl-[acyl-carrier protein] + NADP+ <=> 3-Oxohexanoyl-[acp] + NADPH + H+ (R04953, EC 1.1.1.100). Catalysed by 3-oxoacyl-[acyl-carrier protein] reductase: fabG.
7) (3R)-3-Hydroxyhexanoyl-[acyl-carrier protein] => trans-Hex-2-enoyl-[acp]. (3R)-3-Hydroxyhexanoyl-[acyl-carrier protein] <=> trans-Hex-2-enoyl-[acp] + H2O (R04954, EC 4.2.1.59). Catalysed by 3-hydroxyacyl-[acyl-carrier-protein] dehydratase: fabZ.
8) trans-Hex-2-enoyl-[acp] => Hexanoyl-[acp]. Hexanoyl-[acp] + NAD+ <=> trans-Hex-2-enoyl-[acp] + NADH + H+ (R04955, EC 1.3.1.9). Catalysed by enoyl-[acyl-carrier protein] reductase I: envM. Alternatively: Hexanoyl-[acp] + NADP+ <=> trans-Hex-2-enoyl-[acp] + NADPH + H+ (R04956, EC 1.3.1.10). Catalysed by enoyl-[acyl-carrier protein] reductase I: envM.
9) Hexanoyl-[acp] + Malonyl-[acyl-carrier protein] => 3-Oxooctanoyl-[acp]. Hexanoyl-[acp] + Malonyl-[acyl-carrier protein] <=> 3-Oxooctanoyl-[acp] + CO2 + Acyl-carrier protein (R04957, EC 2.3.1.179). Catalysed by 3-oxoacyl-[acyl-carrier-protein] synthase II: fabF.
10) 3-Oxooctanoyl-[acp] => (3R)-3-Hydroxyoctanoyl-[acyl-carrier protein]. (3R)-3-Hydroxyoctanoyl-[acyl-carrier protein] + NADP+ <=> 3-Oxooctanoyl-[acp] + NADPH + H+ (R04536, EC 1.1.1.100). Catalysed by 3-oxoacyl-[acyl-carrier protein] reductase: fabG.
11) (3R)-3-Hydroxyoctanoyl-[acyl-carrier protein] => trans-Oct-2-enoyl-[acp]. (3R)-3-Hydroxyoctanoyl-[acyl-carrier protein] <=> trans-Oct-2-enoyl-[acp] + H2O (R04537, EC 4.2.1.59). Catalysed by 3-hydroxyacyl-[acyl-carrier-protein] dehydratase: fabZ.
12) trans-Oct-2-enoyl-[acp] => Octanoyl-[acp]. Octanoyl-[acp] + NAD+ <=> trans-Oct-2-enoyl-[acp] + NADH + H+ (R04958, EC 1.3.1.9). Catalysed by enoyl-[acyl-carrier protein] reductase I: envM. Alternatively: Octanoyl-[acp] + NADP+ <=> trans-Oct-2-enoyl-[acp] + NADPH + H+ (R04959, EC 1.3.1.10). Catalysed by enoyl-[acyl-carrier protein] reductase I: envM.
13) Octanoyl-[acp] + Malonyl-[acyl-carrier protein] => 3-Oxodecanoyl-[acp]. Octanoyl-[acp] + Malonyl-[acyl-carrier protein] <=> 3-Oxodecanoyl-[acp] + CO2 + Acyl-carrier protein (R04960, EC 2.3.1.179). Catalysed by 3-oxoacyl-[acyl-carrier-protein] synthase II: fabF.
14) 3-Oxodecanoyl-[acp] => (3R)-3-Hydroxydecanoyl-[acyl-carrier protein]. (3R)-3-Hydroxydecanoyl-[acyl-carrier protein] + NADP+ <=> 3-Oxodecanoyl-[acp] + NADPH (R04534, EC 1.1.1.100). Catalysed by 3-oxoacyl-[acyl-carrier protein] reductase: fabG.
15) (3R)-3-Hydroxydecanoyl-[acyl-carrier protein] => trans-Dec-2-enoyl-[acp]. (3R)-3-Hydroxydecanoyl-[acyl-carrier protein] <=> trans-Dec-2-enoyl-[acp] + H2O (R04535, EC 4.2.1.59). Catalysed by 3-hydroxyacyl-[acyl-carrier-protein] dehydratase: fabZ.
16) trans-Dec-2-enoyl-[acp] => Decanoyl-[acp]. Decanoyl-[acp] + NAD+ <=> trans-Dec-2-enoyl-[acp] + NADH + H+ (R04961, EC 1.3.1.9). Catalysed by enoyl-[acyl-carrier protein] reductase I: envM. Alternatively: Decanoyl-[acp] + NADP+ <=> trans-Dec-2-enoyl-[acp] + NADPH + H+ (R04962, EC 1.3.1.10). Catalysed by enoyl-[acyl-carrier protein] reductase I: envM.
17) Decanoyl-[acp] + Malonyl-[acyl-carrier protein] => 3-Oxododecanoyl-[acp]. Decanoyl-[acp] + Malonyl-[acyl-carrier protein] <=> 3-Oxododecanoyl-[acp] + CO2 + Acyl-carrier protein (R04963, EC 2.3.1.179). Catalysed by 3-oxoacyl-[acyl-carrier-protein] synthase II: fabF.
18) 3-Oxododecanoyl-[acp] => (3R)-3-Hydroxydodecanoyl-[acyl-carrier protein]. (3R)-3-Hydroxydodecanoyl-[acyl-carrier protein] + NADP+ <=> 3-Oxododecanoyl-[acp] + NADPH + H+ (R04964, EC 1.1.1.100). Catalysed by 3-oxoacyl-[acyl-carrier protein] reductase: fabG.
19) (3R)-3-Hydroxydodecanoyl-[acyl-carrier protein] => trans-Dodec-2-enoyl-[acp]. (3R)-3-Hydroxydodecanoyl-[acyl-carrier protein] <=> trans-Dodec-2-enoyl-[acp] + H2O (R04965, EC 4.2.1.59). Catalysed by 3-hydroxyacyl-[acyl-carrier-protein] dehydratase: fabZ.
20) trans-Dodec-2-enoyl-[acp] => Dodecanoyl-[acyl-carrier protein]. Dodecanoyl-[acyl-carrier protein] + NAD+ <=> trans-Dodec-2-enoyl-[acp] + NADH + H+ (R04724, EC 1.3.1.9). Catalysed by enoyl-[acyl-carrier protein] reductase I: envM. Alternatively: Dodecanoyl-[acyl-carrier protein] + NADP+ <=> trans-Dodec-2-enoyl-[acp] + NADPH + H+ (R04725, EC 1.3.1.10). Catalysed by enoyl-[acyl-carrier protein] reductase I: envM.
21) Dodecanoyl-[acyl-carrier protein] + Malonyl-[acyl-carrier protein] => 3-Oxotetradecanoyl-[acp]. Dodecanoyl-[acyl-carrier protein] + Malonyl-[acyl-carrier protein] <=> 3-Oxotetradecanoyl-[acp] + CO2 + Acyl-carrier protein (R04726, EC 2.3.1.179). Catalysed by 3-oxoacyl-[acyl-carrier-protein] synthase II: fabF.
22) 3-Oxotetradecanoyl-[acp] => (3R)-3-Hydroxytetradecanoyl-[acyl-carrier protein]. (3R)-3-Hydroxytetradecanoyl-[acyl-carrier protein] + NADP+ <=> 3-Oxotetradecanoyl-[acp] + NADPH + H+ (R04566, EC 1.1.1.100). Catalysed by 3-oxoacyl-[acyl-carrier protein] reductase: fabG.
23) (3R)-3-Hydroxytetradecanoyl-[acyl-carrier protein] => trans-Tetradec-2-enoyl-[acp]. (3R)-3-Hydroxytetradecanoyl-[acyl-carrier protein] <=> trans-Tetradec-2-enoyl-[acp] + H2O (R04568, EC 4.2.1.59). Catalysed by 3-hydroxyacyl-[acyl-carrier-protein] dehydratase: fabZ.
24) trans-Tetradec-2-enoyl-[acp] => Tetradecanoyl-[acp]. Tetradecanoyl-[acp] + NAD+ <=> trans-Tetradec-2-enoyl-[acp] + NADH + H+ (R04966, EC 1.3.1.9). Catalysed by enoyl-[acyl-carrier protein] reductase I: envM. Alternatively: Tetradecanoyl-[acp] + NADP+ <=> trans-Tetradec-2-enoyl-[acp] + NADPH + H+ (R04967, EC 1.3.1.10). Catalysed by enoyl-[acyl-carrier protein] reductase I: envM.
25) Tetradecanoyl-[acp] + Malonyl-[acyl-carrier protein] => 3-Oxohexadecanoyl-[acp]. Tetradecanoyl-[acp] + Malonyl-[acyl-carrier protein] <=> 3-Oxohexadecanoyl-[acp] + CO2 + Acyl-carrier protein (R04968, EC 2.3.1.179). Catalysed by 3-oxoacyl-[acyl-carrier-protein] synthase II: fabF.
26) 3-Oxohexadecanoyl-[acp] => (3R)-3-Hydroxypalmitoyl-[acyl-carrier protein]. (3R)-3-Hydroxypalmitoyl-[acyl-carrier protein] + NADP+ <=> 3-Oxohexadecanoyl-[acp] + NADPH + H+ (R04543, EC 1.1.1.100). Catalysed by 3-oxoacyl-[acyl-carrier protein] reductase: fabG.
27) (3R)-3-Hydroxypalmitoyl-[acyl-carrier protein] => trans-Hexadec-2-enoyl-[acp]. (3R)-3-Hydroxypalmitoyl-[acyl-carrier protein] <=> trans-Hexadec-2-enoyl-[acp] + H2O (R04544, EC 4.2.1.59). Catalysed by 3-hydroxyacyl-[acyl-carrier-protein] dehydratase: fabZ.
28) trans-Hexadec-2-enoyl-[acp] => Hexadecanoyl-[acp]. Hexadecanoyl-[acp] + NAD+ <=> trans-Hexadec-2-enoyl-[acp] + NADH + H+ (R04969, EC 1.3.1.9). Catalysed by enoyl-[acyl-carrier protein] reductase I: envM. Alternatively: Hexadecanoyl-[acp] + NADP+ <=> trans-Hexadec-2-enoyl-[acp] + NADPH + H+ (R04970, EC 1.3.1.10). Catalysed by enoyl-[acyl-carrier protein] reductase I: envM.

[Reaction sequence 2 (genes listed for only part of it)]
1) Acetyl-CoA => Malonyl-CoA. ATP + Acetyl-CoA + HCO3- <=> ADP + Orthophosphate + Malonyl-CoA (R00742, EC 6.4.1.2). Catalysed by acetyl-CoA carboxylase, biotin carboxylase subunit: accC (SYNGTS_2335); acetyl-CoA carboxylase carboxyl transferase subunit alpha: accA (SYNGTS_3048); acetyl-CoA carboxylase carboxyl transferase subunit beta: accD (SYNGTS_2128); acetyl-CoA carboxylase biotin carboxyl carrier protein: accB (SYNGTS_2288).
2) Malonyl-CoA => Malonyl-[acyl-carrier protein]. Malonyl-CoA + Acyl-carrier protein <=> CoA + Malonyl-[acyl-carrier protein] (R01626, EC 2.3.1.39). Catalysed by [acyl-carrier-protein] S-malonyltransferase: fabD (SYNGTS_0694).
3) From the substrate of step 1: Acetyl-CoA => Acetyl-[acyl-carrier protein]. Reaction R01624. No gene is listed for this step.
4) Acetyl-[acyl-carrier protein] + Malonyl-[acyl-carrier protein] => Acetoacetyl-[acp]. Reaction R04355 (fabF), as in step 1 of reaction sequence 1.
- Alternative to steps 3-4: Acetyl-CoA + Malonyl-[acyl-carrier protein] => Acetoacetyl-[acp]. Acetyl-CoA + Malonyl-[acyl-carrier protein] <=> Acetoacetyl-[acp] + CoA + CO2 (R10707, EC 2.3.1.180). Catalysed by 3-oxoacyl-[acyl-carrier-protein] synthase III: fabH (SYNGTS_1442).

[Further reactions]
- 3-Oxohexanoyl-CoA <=> Butanoyl-CoA + Acetyl-CoA. Acetyl-CoA + Butanoyl-CoA <=> CoA + 3-Oxohexanoyl-CoA (R01177, EC 2.3.1.9). Catalysed by acetyl-CoA C-acetyltransferase: thl (SYNGTS_1306).
- Acetoacetyl-CoA <=> Acetyl-CoA. 2 Acetyl-CoA <=> CoA + Acetoacetyl-CoA (R00238, EC 2.3.1.9). Catalysed by acetyl-CoA C-acetyltransferase: thl.
- Hexadecanoic acid => Palmitoyl-CoA. ATP + Hexadecanoic acid + CoA <=> AMP + Palmitoyl-CoA + Diphosphate (R01280, EC 6.2.1.3). Catalysed by long-chain-fatty-acid---CoA ligase: slr1609 (SYNGTS_0448).
- Hexadecanoyl-[acp] => 3-Oxostearoyl-[acp]. Hexadecanoyl-[acp] + Malonyl-[acyl-carrier protein] <=> 3-Oxostearoyl-[acp] + Acyl-carrier protein + CO2 (R07762, EC 2.3.1.179). Catalysed by 3-oxoacyl-[acyl-carrier-protein] synthase II: fabF.
- 3-Oxostearoyl-[acp] => (3R)-3-Hydroxyoctadecanoyl-[acyl-carrier protein]. 3-Oxostearoyl-[acp] + NADPH + H+ <=> (3R)-3-Hydroxyoctadecanoyl-[acyl-carrier protein] + NADP+ (R07763, EC 1.1.1.100). Catalysed by 3-oxoacyl-[acyl-carrier protein] reductase: fabG.
- (3R)-3-Hydroxyoctadecanoyl-[acyl-carrier protein] => (2E)-Octadecenoyl-[acp]. (3R)-3-Hydroxyoctadecanoyl-[acyl-carrier protein] <=> (2E)-Octadecenoyl-[acp] + H2O (R07764, EC 2.3.1.-, 4.2.1.-). Catalysed by 3-hydroxyacyl-[acyl-carrier-protein] dehydratase: fabZ.
- (2E)-Octadecenoyl-[acp] => Octadecanoyl-[acyl-carrier protein]. (2E)-Octadecenoyl-[acp] + NADH + H+ <=> Octadecanoyl-[acyl-carrier protein] + NAD+ (R07765, EC 1.3.1.9). Catalysed by enoyl-[acyl-carrier protein] reductase I: envM.

Name of this pathway: Fatty acid metabolism - Synechocystis sp. PCC 6803 GT-S
KEGG pathway syy01212
Class: Pathway map

[Modules complete in this genome]
- beta-Oxidation, acyl-CoA synthesis (M00086)
- Fatty acid biosynthesis, initiation (M00082)
- Fatty acid biosynthesis, elongation (M00083)
